Phenylalanine metabolism in Homo sapiens
Subsystem of blankName (saracardoso/Metabolic_Models), a genome-scale metabolic model of Homo sapiens. It holds 6 reactions and 3 genes.

reaction | equation | compartment | EC | gene rule | PMID
Phenylalanine Transaminase, Mitochondrial | AKG + phenylalanine ⇌ glutamate + phenylpyruvate | mitochondria | 2.6.1.58 | GOT2 or TAT | -
Formation of Phenyl-Lactate | NAD+ + Phenyllactate → H+ + NADH + phenylpyruvate | cytosol | 1.1.1.28 | - | - Closed in the default model.
Hydroxylation of 3- (3-Hydroxyphenyl)Propionate | H+ + NADPH + O2 + 3-(3-Hydroxy-Phenyl)Propionate → H2O + NADP+ + 3-(3-Hydroxy-Phenyl)Propionate Hydroxy Derivative | cytosol | 3.1.1.4 | - | 11375750
Glucuronidation of 3- (3-Hydroxyphenyl)Propionate Hydroxy Derivative | UDP-glucuronate + 3-(3-Hydroxy-Phenyl)Propionate Hydroxy Derivative → H+ + UDP + 3-(3-Hydroxy-Phenyl)Propionate Hydroxy Derivative Glucuronide | cytosol | - | - | 11375750
Phenylacetate Coenzyme A Ligase, Mitochondrial | ATP + CoA + phenylacetate → AMP + PPi + phenylacetyl-CoA | mitochondria | - | - | - Closed in the default model.
Glycine-N-Acetyltransferase | glycine + phenylacetyl-CoA → CoA + H+ + phenylacetylglycine | mitochondria | - | GLYAT | 18854818, 21591676 Closed in the default model.